A KEGG organism pathway
Organism: Antarctobacter heliothermus (Prokaryotes > Bacteria > Alphaproteobacteria > Antarctobacter)
Projected from a reference pathway through KEGG orthologs, so not all of it need apply to this organism.

Reaction sequence 1:
1. Pyruvate => (S)-2-Acetolactate. (S)-2-Acetolactate + CO2 <=> 2 Pyruvate (R00226, EC 2.2.1.6). Catalysed by acetolactate synthase I/II/III large subunit: ANTHELSMS3_00928, ANTHELSMS3_02496, ilvI (ANTHELSMS3_03497), ANTHELSMS3_04974, ANTHELSMS3_05111; acetolactate synthase I/III small subunit: ilvH (ANTHELSMS3_03500).
2. (S)-2-Acetolactate <=> 3-Hydroxy-3-methyl-2-oxobutanoic acid (R05071, EC 1.1.1.86). Catalysed by ketol-acid reductoisomerase: ilvC (ANTHELSMS3_03990).
3. 3-Hydroxy-3-methyl-2-oxobutanoic acid => (R)-2,3-Dihydroxy-3-methylbutanoate. (R)-2,3-Dihydroxy-3-methylbutanoate + NADP+ <=> 3-Hydroxy-3-methyl-2-oxobutanoic acid + NADPH + H+ (R04440, EC 1.1.1.86). Catalysed by ketol-acid reductoisomerase: ilvC.
- Alternative to steps 2-3: (S)-2-Acetolactate => (R)-2,3-Dihydroxy-3-methylbutanoate. (R)-2,3-Dihydroxy-3-methylbutanoate + NADP+ <=> (S)-2-Acetolactate + NADPH + H+ (R04439, EC 1.1.1.86). Catalysed by ketol-acid reductoisomerase: ilvC.
4. (R)-2,3-Dihydroxy-3-methylbutanoate => 3-Methyl-2-oxobutanoic acid. (R)-2,3-Dihydroxy-3-methylbutanoate <=> 3-Methyl-2-oxobutanoic acid + H2O (R04441, EC 4.2.1.9). Catalysed by dihydroxy-acid dehydratase: ilvD (ANTHELSMS3_01255).
5. 3-Methyl-2-oxobutanoic acid <=> L-Valine. L-Valine + 2-Oxoglutarate <=> 3-Methyl-2-oxobutanoic acid + L-Glutamate (R01214, EC 2.6.1.42). Catalysed by branched-chain amino acid aminotransferase: ANTHELSMS3_01983, ANTHELSMS3_02087, ANTHELSMS3_02419, ANTHELSMS3_05109.
6. New starting compound: 2-Oxobutanoate => (S)-2-Aceto-2-hydroxybutanoate. Pyruvate + 2-Oxobutanoate <=> (S)-2-Aceto-2-hydroxybutanoate + CO2 (R08648, EC 2.2.1.6). Catalysed by acetolactate synthase I/II/III large subunit: ANTHELSMS3_00928, ANTHELSMS3_02496, ilvI, ANTHELSMS3_04974, ANTHELSMS3_05111; acetolactate synthase I/III small subunit: ilvH.
7. (S)-2-Aceto-2-hydroxybutanoate <=> (R)-3-Hydroxy-3-methyl-2-oxopentanoate (R05069, EC 1.1.1.86). Catalysed by ketol-acid reductoisomerase: ilvC.
8. (R)-3-Hydroxy-3-methyl-2-oxopentanoate => (R)-2,3-Dihydroxy-3-methylpentanoate. (R)-2,3-Dihydroxy-3-methylpentanoate + NADP+ <=> (R)-3-Hydroxy-3-methyl-2-oxopentanoate + NADPH + H+ (R05068, EC 1.1.1.86). Catalysed by ketol-acid reductoisomerase: ilvC.
9. (R)-2,3-Dihydroxy-3-methylpentanoate => (S)-3-Methyl-2-oxopentanoic acid. (R)-2,3-Dihydroxy-3-methylpentanoate <=> (S)-3-Methyl-2-oxopentanoic acid + H2O (R05070, EC 4.2.1.9). Catalysed by dihydroxy-acid dehydratase: ilvD.
10. (S)-3-Methyl-2-oxopentanoic acid <=> L-Isoleucine. L-Isoleucine + 2-Oxoglutarate <=> (S)-3-Methyl-2-oxopentanoic acid + L-Glutamate (R02199, EC 2.6.1.42). Catalysed by branched-chain amino acid aminotransferase: ANTHELSMS3_01983, ANTHELSMS3_02087, ANTHELSMS3_02419, ANTHELSMS3_05109.

Reaction sequence 2:
1. Oxaloacetate + Acetyl-CoA => Citrate. Citrate + CoA <=> Acetyl-CoA + H2O + Oxaloacetate (R00351, EC 2.3.3.1). Catalysed by citrate synthase: ANTHELSMS3_02758.
2. Citrate => Isocitrate. Citrate <=> cis-Aconitate + H2O (R01325, EC 4.2.1.3). Catalysed by aconitate hydratase: acnA (ANTHELSMS3_03687), citB (ANTHELSMS3_04598). Then: Isocitrate <=> cis-Aconitate + H2O (R01900, EC 4.2.1.3). Catalysed by aconitate hydratase: acnA, citB. Alternatively: Citrate <=> Isocitrate (R01324, EC 4.2.1.3). Catalysed by aconitate hydratase: acnA, citB.
3. Isocitrate => 2-Oxoglutarate. Isocitrate + NADP+ <=> Oxalosuccinate + NADPH + H+ (R01899, EC 1.1.1.42). Catalysed by isocitrate dehydrogenase: ANTHELSMS3_01089, ANTHELSMS3_03368. Then: Oxalosuccinate <=> 2-Oxoglutarate + CO2 (R00268, EC 1.1.1.42). Catalysed by isocitrate dehydrogenase: ANTHELSMS3_01089, ANTHELSMS3_03368. Alternatively: Isocitrate + NADP+ <=> 2-Oxoglutarate + CO2 + NADPH + H+ (R00267, EC 1.1.1.42). Catalysed by isocitrate dehydrogenase: ANTHELSMS3_01089, ANTHELSMS3_03368.

Reaction sequence 3:
1. L-Glutamate => N-Acetyl-L-glutamate. Acetyl-CoA + L-Glutamate <=> CoA + N-Acetyl-L-glutamate (R00259, EC 2.3.1.1). Catalysed by glutamate N-acetyltransferase / amino-acid N-acetyltransferase: argJ (ANTHELSMS3_00776).
2. N-Acetyl-L-glutamate => N-Acetyl-L-glutamate 5-phosphate. ATP + N-Acetyl-L-glutamate <=> ADP + N-Acetyl-L-glutamate 5-phosphate (R02649, EC 2.7.2.8). Catalysed by acetylglutamate kinase: argB (ANTHELSMS3_01519).
3. N-Acetyl-L-glutamate 5-phosphate => N-Acetyl-L-glutamate 5-semialdehyde. N-Acetyl-L-glutamate 5-semialdehyde + Orthophosphate + NADP+ <=> N-Acetyl-L-glutamate 5-phosphate + NADPH + H+ (R03443, EC 1.2.1.38). Catalysed by N-acetyl-gamma-glutamyl-phosphate reductase: ANTHELSMS3_02872.
4. N-Acetyl-L-glutamate 5-semialdehyde => N-Acetylornithine. N-Acetylornithine + 2-Oxoglutarate <=> N-Acetyl-L-glutamate 5-semialdehyde + L-Glutamate (R02283, EC 2.6.1.11). Catalysed by acetylornithine/N-succinyldiaminopimelate aminotransferase: astC (ANTHELSMS3_04546).
5. N-Acetylornithine => L-Ornithine. N-Acetylornithine + H2O <=> Acetate + L-Ornithine (R00669, EC 3.5.1.16). Catalysed by acetylornithine deacetylase: ANTHELSMS3_00566, ANTHELSMS3_03673, ANTHELSMS3_04453. Alternatively: N-Acetylornithine + L-Glutamate <=> L-Ornithine + N-Acetyl-L-glutamate (R02282, EC 2.3.1.35). Catalysed by glutamate N-acetyltransferase / amino-acid N-acetyltransferase: argJ.

Reaction sequence 4:
1. 3-Methyl-2-oxobutanoic acid + Acetyl-CoA => alpha-Isopropylmalate. alpha-Isopropylmalate + CoA <=> Acetyl-CoA + 3-Methyl-2-oxobutanoic acid + H2O (R01213, EC 2.3.3.13). Catalysed by 2-isopropylmalate synthase: leuA (ANTHELSMS3_00884), cimA (ANTHELSMS3_02939).
2. alpha-Isopropylmalate => (2R,3S)-3-Isopropylmalate. alpha-Isopropylmalate <=> 2-Isopropylmaleate + H2O (R03968, EC 4.2.1.33). Catalysed by 3-isopropylmalate/(R)-2-methylmalate dehydratase large subunit: leuC (ANTHELSMS3_01176); 3-isopropylmalate/(R)-2-methylmalate dehydratase small subunit: leuD1 (ANTHELSMS3_01179). Then: (2R,3S)-3-Isopropylmalate <=> 2-Isopropylmaleate + H2O (R04001, EC 4.2.1.33). Catalysed by 3-isopropylmalate/(R)-2-methylmalate dehydratase large subunit: leuC; 3-isopropylmalate/(R)-2-methylmalate dehydratase small subunit: leuD1.
3. (2R,3S)-3-Isopropylmalate => 4-Methyl-2-oxopentanoate. (2R,3S)-3-Isopropylmalate + NAD+ <=> (2S)-2-Isopropyl-3-oxosuccinate + NADH + H+ (R04426, EC 1.1.1.85). Catalysed by 3-isopropylmalate dehydrogenase: ANTHELSMS3_00738, hicd (ANTHELSMS3_00932), ANTHELSMS3_01184. Then: 4-Methyl-2-oxopentanoate + CO2 <=> (2S)-2-Isopropyl-3-oxosuccinate (R01652). Non-enzymatic.

Reaction sequence 5:
1. L-Aspartate => 4-Phospho-L-aspartate. ATP + L-Aspartate <=> ADP + 4-Phospho-L-aspartate (R00480, EC 2.7.2.4). Catalysed by aspartate kinase: ask (ANTHELSMS3_02978), ANTHELSMS3_04392.
2. 4-Phospho-L-aspartate => L-Aspartate 4-semialdehyde. L-Aspartate 4-semialdehyde + Orthophosphate + NADP+ <=> 4-Phospho-L-aspartate + NADPH + H+ (R02291, EC 1.2.1.11). Catalysed by aspartate-semialdehyde dehydrogenase: ANTHELSMS3_01430.
3. L-Aspartate 4-semialdehyde => L-2,4-Diaminobutanoate. L-Glutamate + L-Aspartate 4-semialdehyde <=> 2-Oxoglutarate + L-2,4-Diaminobutanoate (R06977, EC 2.6.1.76). Catalysed by diaminobutyrate-2-oxoglutarate transaminase: ectB (ANTHELSMS3_02976).
4. L-2,4-Diaminobutanoate => N(gamma)-Acetyldiaminobutyrate. L-2,4-Diaminobutanoate + Acetyl-CoA <=> N(gamma)-Acetyldiaminobutyrate + CoA (R06978, EC 2.3.1.178). Catalysed by L-2,4-diaminobutyric acid acetyltransferase: ectA (ANTHELSMS3_02975).
5. N(gamma)-Acetyldiaminobutyrate => Ectoine. N(gamma)-Acetyldiaminobutyrate <=> H2O + Ectoine (R06979, EC 4.2.1.108). Catalysed by L-ectoine synthase: ANTHELSMS3_02574, ANTHELSMS3_02977.

Reaction sequence 6 (genes listed for only part of it):
1. Pyruvate => (R)-2-Methylmalate. Reaction R07399. No gene is listed for this step.
2. (R)-2-Methylmalate => 2-Methylmaleate. (R)-2-Methylmalate <=> 2-Methylmaleate + H2O (R03896, EC 4.2.1.35). Catalysed by 3-isopropylmalate/(R)-2-methylmalate dehydratase large subunit: leuC; 3-isopropylmalate/(R)-2-methylmalate dehydratase small subunit: leuD1.
3. 2-Methylmaleate => D-erythro-3-Methylmalate. 2-Methylmaleate + H2O <=> D-erythro-3-Methylmalate (R03898, EC 4.2.1.35). Catalysed by 3-isopropylmalate/(R)-2-methylmalate dehydratase large subunit: leuC; 3-isopropylmalate/(R)-2-methylmalate dehydratase small subunit: leuD1.
4. D-erythro-3-Methylmalate => 2-Oxobutanoate. 2-Oxobutanoate + CO2 + NADH + H+ <=> D-erythro-3-Methylmalate + NAD+ (R00994, EC 1.1.1.85). Catalysed by 3-isopropylmalate dehydrogenase: ANTHELSMS3_00738, hicd, ANTHELSMS3_01184.

Further reactions:
- Links 2-Oxoglutarate + L-Phenylalanine and L-Glutamate + Phenylpyruvate. L-Phenylalanine + 2-Oxoglutarate <=> Phenylpyruvate + L-Glutamate (R00694, EC 2.6.1.1). Catalysed by aspartate aminotransferase: ANTHELSMS3_01855, ANTHELSMS3_04101; aspartate aminotransferase: tyrB (ANTHELSMS3_01926).
- Links 2-Oxoglutarate + L-Tyrosine and L-Glutamate + 3-(4-Hydroxyphenyl)pyruvate. L-Tyrosine + 2-Oxoglutarate <=> 3-(4-Hydroxyphenyl)pyruvate + L-Glutamate (R00734, EC 2.6.1.1). Catalysed by aspartate aminotransferase: ANTHELSMS3_01855, ANTHELSMS3_04101; aspartate aminotransferase: tyrB.
- 2-Oxoglutarate => Succinyl-CoA. 2-Oxoglutarate + CoA + NAD+ <=> Succinyl-CoA + CO2 + NADH + H+ (R08549, EC 1.2.1.105). Catalysed by 2-oxoglutarate dehydrogenase E1 component: sucA (ANTHELSMS3_02119); dihydrolipoyl dehydrogenase: lpdA (ANTHELSMS3_01275), lpd3 (ANTHELSMS3_02115), lpd (ANTHELSMS3_02957); 2-oxoglutarate dehydrogenase E2 component (dihydrolipoamide succinyltransferase): sucB (ANTHELSMS3_02118).
- 2-Oxoadipate => Glutaryl-CoA. 2-Oxoadipate + CoA + NAD+ <=> Glutaryl-CoA + CO2 + NADH + H+ (R01933, EC 1.2.1.-). Catalysed by dihydrolipoyl dehydrogenase: lpdA, lpd3, lpd; 2-oxoglutarate dehydrogenase E2 component (dihydrolipoamide succinyltransferase): sucB.
- 2-Oxoadipate <=> L-2-Aminoadipate. L-2-Aminoadipate + 2-Oxoglutarate <=> 2-Oxoadipate + L-Glutamate (R01939, EC 2.6.1.39). Catalysed by 2-aminoadipate transaminase: lysN (ANTHELSMS3_02526).
- Pyruvate => Acetyl-CoA. Pyruvate + CoA + NAD+ <=> Acetyl-CoA + CO2 + NADH + H+ (R00209, EC 1.2.1.104). Catalysed by pyruvate dehydrogenase E1 component subunit alpha: ANTHELSMS3_03041; pyruvate dehydrogenase E1 component subunit beta: bfmBAB (ANTHELSMS3_03039); pyruvate dehydrogenase E1 component: ANTHELSMS3_01273, ANTHELSMS3_02311; dihydrolipoyl dehydrogenase: lpdA, lpd3, lpd; pyruvate dehydrogenase E2 component (dihydrolipoyllysine-residue acetyltransferase): ANTHELSMS3_01274, ANTHELSMS3_02312, pdhC (ANTHELSMS3_03037).
- 3-Methyl-2-oxobutanoic acid => 2-Methylpropanoyl-CoA. 3-Methyl-2-oxobutanoic acid + CoA + NAD+ <=> 2-Methylpropanoyl-CoA + CO2 + NADH + H+ (R01210, EC 1.2.1.25). Catalysed by dihydrolipoyl dehydrogenase: lpdA, lpd3, lpd.
- 2-Oxobutanoate <=> (S)-2-Aminobutanoate. (S)-2-Aminobutanoate + 2-Oxoglutarate <=> 2-Oxobutanoate + L-Glutamate (R10991, EC 2.6.1.42). Catalysed by branched-chain amino acid aminotransferase: ANTHELSMS3_01983, ANTHELSMS3_02087, ANTHELSMS3_02419, ANTHELSMS3_05109.
- (S)-3-Methyl-2-oxopentanoic acid => (S)-2-Methylbutanoyl-CoA. (S)-3-Methyl-2-oxopentanoic acid + CoA + NAD+ <=> (S)-2-Methylbutanoyl-CoA + CO2 + NADH + H+ (R03171, EC 1.2.1.25). Catalysed by dihydrolipoyl dehydrogenase: lpdA, lpd3, lpd.
- Oxaloacetate <=> L-Aspartate. L-Aspartate + 2-Oxoglutarate <=> Oxaloacetate + L-Glutamate (R00355, EC 2.6.1.1). Catalysed by aspartate aminotransferase: ANTHELSMS3_01855, ANTHELSMS3_04101; aspartate aminotransferase: tyrB.
- alpha-Isopropylmalate => (2R,3S)-3-Isopropylmalate. (2R,3S)-3-Isopropylmalate <=> alpha-Isopropylmalate (R10170, EC 4.2.1.33). Catalysed by 3-isopropylmalate/(R)-2-methylmalate dehydratase large subunit: leuC; 3-isopropylmalate/(R)-2-methylmalate dehydratase small subunit: leuD1.
- (2R,3S)-3-Isopropylmalate => 4-Methyl-2-oxopentanoate. (2R,3S)-3-Isopropylmalate + NAD+ <=> 4-Methyl-2-oxopentanoate + CO2 + NADH + H+ (R10052, EC 1.1.1.85). Catalysed by 3-isopropylmalate dehydrogenase: ANTHELSMS3_00738, hicd, ANTHELSMS3_01184.
- 4-Methyl-2-oxopentanoate <=> L-Leucine. L-Leucine + 2-Oxoglutarate <=> 4-Methyl-2-oxopentanoate + L-Glutamate (R01090, EC 2.6.1.42). Catalysed by branched-chain amino acid aminotransferase: ANTHELSMS3_01983, ANTHELSMS3_02087, ANTHELSMS3_02419, ANTHELSMS3_05109.
- 4-Methyl-2-oxopentanoate => 3-Methylbutanoyl-CoA. 4-Methyl-2-oxopentanoate + CoA + NAD+ <=> 3-Methylbutanoyl-CoA + CO2 + NADH + H+ (R01651, EC 1.2.1.25). Catalysed by dihydrolipoyl dehydrogenase: lpdA, lpd3, lpd.
- L-Alanine <=> Pyruvate. L-Alanine + Glyoxylate <=> Pyruvate + Glycine (R00369, EC 2.6.1.44, 2.6.1.-). Catalysed by alanine-glyoxylate transaminase / serine-glyoxylate transaminase / serine-pyruvate transaminase: ANTHELSMS3_02619, ANTHELSMS3_04162; 2-aminoadipate transaminase: lysN.
- 2-(2'-Methylthio)ethylmalic acid <=> 3-(2'-Methylthio)ethylmalic acid (R08620, EC 4.2.1.170). Catalysed by 3-isopropylmalate/(R)-2-methylmalate dehydratase large subunit: leuC.
- Links 2-Oxo-5-methylthiopentanoic acid and Homomethionine. 2-Oxo-5-methylthiopentanoic acid + L-Amino acid <=> Homomethionine + 2-Oxo acid (R08622, EC 2.6.1.-). Catalysed by branched-chain amino acid aminotransferase: ANTHELSMS3_01983, ANTHELSMS3_02087, ANTHELSMS3_02419, ANTHELSMS3_05109.
- 2-(3'-Methylthio)propylmalic acid <=> 3-(3'-Methylthio)propylmalic acid (R08624, EC 4.2.1.170). Catalysed by 3-isopropylmalate/(R)-2-methylmalate dehydratase large subunit: leuC.
- Links 2-Oxo-6-methylthiohexanoic acid and Dihomomethionine. 2-Oxo-6-methylthiohexanoic acid + L-Amino acid <=> Dihomomethionine + 2-Oxo acid (R08626, EC 2.6.1.-). Catalysed by branched-chain amino acid aminotransferase: ANTHELSMS3_01983, ANTHELSMS3_02087, ANTHELSMS3_02419, ANTHELSMS3_05109.
- 2-(4'-Methylthio)butylmalic acid <=> 3-(4'-Methylthio)butylmalic acid (R08628, EC 4.2.1.170). Catalysed by 3-isopropylmalate/(R)-2-methylmalate dehydratase large subunit: leuC.
- 2-(5'-Methylthio)pentylmalic acid <=> 3-(5'-Methylthio)pentylmalic acid (R08634, EC 4.2.1.170). Catalysed by 3-isopropylmalate/(R)-2-methylmalate dehydratase large subunit: leuC.
- 2-(6'-Methylthio)hexylmalic acid <=> 3-(6'-Methylthio)hexylmalic acid (R08641, EC 4.2.1.170). Catalysed by 3-isopropylmalate/(R)-2-methylmalate dehydratase large subunit: leuC.
- 2-(7'-Methylthio)heptylmalic acid <=> 3-(7'-Methylthio)heptylmalic acid (R08645, EC 4.2.1.170). Catalysed by 3-isopropylmalate/(R)-2-methylmalate dehydratase large subunit: leuC.

Name of this pathway: 2-Oxocarboxylic acid metabolism - Antarctobacter heliothermus
KEGG pathway aht01210
Class: Pathway map

2-Oxocarboxylic acids, also called 2-oxo acids and alpha-keto acids, are the most elementary set of metabolites that includes pyruvate (2-oxopropanoate), 2-oxobutanoate, oxaloacetate (2-oxosuccinate) and 2-oxoglutarate. This diagram illustrates the architecture of chain extension and modification reaction modules for 2-oxocarboxylic acids. The chain extension module RM001 is a tricarboxylic pathway where acetyl-CoA derived carbon is used to extend the chain length by one. The chain modification modules RM002 (including RM032) and RM033, together with a reductive amination step (RC00006 or RC00036), generate basic and branched-chain amino acids, respectively. The modification module RM030 is used in the biosynthesis of glucosinolates, a class of plant secondary metabolites, for conversion to oxime followed by addition of thio-glucose moiety. Furthermore, the chain extension from 2-oxoadipate to 2-oxosuberate is followed by coenzyme B biosynthesis in methonogenic archaea.

Modules complete in this genome:
- Valine/isoleucine biosynthesis, pyruvate => valine / 2-oxobutanoate => isoleucine (M00019)
- Ornithine biosynthesis, glutamate => ornithine (M00028)
- Ectoine biosynthesis, aspartate => ectoine (M00033)
- Citrate cycle, first carbon oxidation, oxaloacetate => 2-oxoglutarate (M00010)
- Citrate cycle, second carbon oxidation, 2-oxoglutarate => oxaloacetate (M00011)
- Leucine biosynthesis, 2-oxoisovalerate => 2-oxoisocaproate (M00432)
- Pyruvate oxidation, pyruvate => acetyl-CoA (M00307)

Related pathways:
- Citrate cycle (TCA cycle); Arginine biosynthesis; Alanine, aspartate and glutamate metabolism; Glycine, serine and threonine metabolism; Cysteine and methionine metabolism; Valine, leucine and isoleucine biosynthesis; Lysine biosynthesis; Lysine degradation; Pyruvate metabolism; Propanoate metabolism; Methane metabolism
